# Carbon metabolism - Listeria ivanovii subsp. ivanovii WSLC 3010
KEGG pathway lii01200
Organism: Listeria ivanovii subsp. ivanovii WSLC 3010 (Prokaryotes > Bacteria > Bacilli > Listeria)
Genes are placed on KEGG's reference pathway by orthology. The organism may not use every step.
Class: Pathway map

## Pentose phosphate pathway (Pentose phosphate cycle) (module M00004, complete in this genome)
1) beta-D-Glucose 6-phosphate => D-Glucono-1,5-lactone 6-phosphate. beta-D-Glucose 6-phosphate + NADP+ <=> D-Glucono-1,5-lactone 6-phosphate + NADPH + H+ (R02736, EC 1.1.1.363, 1.1.1.49). Catalysed by glucose-6-phosphate 1-dehydrogenase: JL52_10310. Alternatively: beta-D-Glucose 6-phosphate + NAD+ <=> D-Glucono-1,5-lactone 6-phosphate + NADH + H+ (R10907, EC 1.1.1.363). Catalysed by glucose-6-phosphate 1-dehydrogenase: JL52_10310.
2) D-Glucono-1,5-lactone 6-phosphate => 6-Phospho-D-gluconate. D-Glucono-1,5-lactone 6-phosphate + H2O <=> 6-Phospho-D-gluconate (R02035, EC 3.1.1.31). Catalysed by 6-phosphogluconolactonase: JL52_02705.
3) 6-Phospho-D-gluconate => D-Ribulose 5-phosphate. 6-Phospho-D-gluconate + NADP+ <=> D-Ribulose 5-phosphate + CO2 + NADPH + H+ (R01528, EC 1.1.1.44). Catalysed by 6-phosphogluconate dehydrogenase: JL52_06990. Alternatively: 6-Phospho-D-gluconate + NAD+ <=> D-Ribulose 5-phosphate + CO2 + NADH + H+ (R10221, EC 1.1.1.343). Catalysed by 6-phosphogluconate dehydrogenase: JL52_06990.
4) D-Ribulose 5-phosphate <=> D-Xylulose 5-phosphate (R01529, EC 5.1.3.1). Catalysed by ribulose-phosphate 3-epimerase: JL52_02350, JL52_02380, JL52_03660, JL52_09480, JL52_13600, JL52_13610.
5) From the product of step 3: D-Ribulose 5-phosphate <=> D-Ribose 5-phosphate. D-Ribose 5-phosphate <=> D-Ribulose 5-phosphate (R01056, EC 5.3.1.6). Catalysed by ribose 5-phosphate isomerase A: JL52_04935; ribose 5-phosphate isomerase B: JL52_02345, JL52_03665, JL52_13615, JL52_13675.
6) D-Ribose 5-phosphate + D-Xylulose 5-phosphate <=> Sedoheptulose 7-phosphate + D-Glyceraldehyde 3-phosphate. Sedoheptulose 7-phosphate + D-Glyceraldehyde 3-phosphate <=> D-Ribose 5-phosphate + D-Xylulose 5-phosphate (R01641, EC 2.2.1.1). Catalysed by transketolase: JL52_05210, JL52_05215, JL52_06635, JL52_13605.
7) Sedoheptulose 7-phosphate + D-Glyceraldehyde 3-phosphate <=> D-Erythrose 4-phosphate + D-Fructose 6-phosphate (R08575, EC 2.2.1.2). Catalysed by transaldolase: JL52_14180.
8) D-Erythrose 4-phosphate + D-Xylulose 5-phosphate <=> D-Fructose 6-phosphate + D-Glyceraldehyde 3-phosphate. D-Fructose 6-phosphate + D-Glyceraldehyde 3-phosphate <=> D-Erythrose 4-phosphate + D-Xylulose 5-phosphate (R01067, EC 2.2.1.1). Catalysed by transketolase: JL52_05210, JL52_05215, JL52_06635, JL52_13605.
9) D-Fructose 6-phosphate <=> alpha-D-Glucose 6-phosphate. alpha-D-Glucose 6-phosphate <=> D-Fructose 6-phosphate (R13199, EC 5.3.1.9). Catalysed by glucose-6-phosphate isomerase: JL52_12045.
10) alpha-D-Glucose 6-phosphate <=> beta-D-Glucose 6-phosphate (R02739, EC 5.3.1.9). Catalysed by glucose-6-phosphate isomerase: JL52_12045.

## Glycolysis (Embden-Meyerhof pathway), glucose => pyruvate (module M00001, complete in this genome)
1) alpha-D-Glucose => alpha-D-Glucose 6-phosphate. ATP + alpha-D-Glucose <=> ADP + alpha-D-Glucose 6-phosphate (R01786, EC 2.7.1.2). Catalysed by glucokinase: JL52_02475, JL52_06805.
2) alpha-D-Glucose 6-phosphate <=> D-Fructose 6-phosphate. Reaction R13199 (JL52_12045), as in step 9 of module M00004.
3) D-Fructose 6-phosphate => D-Fructose 1,6-bisphosphate. ATP + D-Fructose 6-phosphate <=> ADP + D-Fructose 1,6-bisphosphate (R00756, EC 2.7.1.11). Catalysed by 6-phosphofructokinase 1: JL52_08000.
4) D-Fructose 1,6-bisphosphate <=> Glycerone phosphate + D-Glyceraldehyde 3-phosphate (R01068, EC 4.1.2.13). Catalysed by fructose-bisphosphate aldolase, class II: JL52_01800, JL52_11175, JL52_11180.
5) Glycerone phosphate <=> D-Glyceraldehyde 3-phosphate. D-Glyceraldehyde 3-phosphate <=> Glycerone phosphate (R01015, EC 5.3.1.1). Catalysed by triosephosphate isomerase (TIM): tpiA (JL52_12470).
6) D-Glyceraldehyde 3-phosphate <=> 3-Phospho-D-glyceroyl phosphate. D-Glyceraldehyde 3-phosphate + Orthophosphate + NAD+ <=> 3-Phospho-D-glyceroyl phosphate + NADH + H+ (R01061, EC 1.2.1.12). Catalysed by glyceraldehyde 3-phosphate dehydrogenase (phosphorylating): JL52_12480.
7) 3-Phospho-D-glyceroyl phosphate <=> 3-Phospho-D-glycerate. ATP + 3-Phospho-D-glycerate <=> ADP + 3-Phospho-D-glyceroyl phosphate (R01512, EC 2.7.2.3). Catalysed by phosphoglycerate kinase: JL52_12475.
8) 3-Phospho-D-glycerate <=> 2-Phospho-D-glycerate. 2-Phospho-D-glycerate <=> 3-Phospho-D-glycerate (R01518, EC 5.4.2.11, 5.4.2.12). Catalysed by 2,3-bisphosphoglycerate-dependent phosphoglycerate mutase: gpmA (JL52_11510); 2,3-bisphosphoglycerate-independent phosphoglycerate mutase: JL52_12465.
9) 2-Phospho-D-glycerate <=> Phosphoenolpyruvate. 2-Phospho-D-glycerate <=> Phosphoenolpyruvate + H2O (R00658, EC 4.2.1.11). Catalysed by enolase 1/2/3: eno (JL52_12460).
10) Phosphoenolpyruvate => Pyruvate. ATP + Pyruvate <=> ADP + Phosphoenolpyruvate (R00200, EC 2.7.1.40). Catalysed by pyruvate kinase: JL52_07995.

## Glycine cleavage system (module M00621, complete in this genome)
1) Glycine + Lipoylprotein <=> [Protein]-S8-aminomethyldihydrolipoyllysine + CO2 (R03425, EC 1.4.4.2). Catalysed by glycine cleavage system P protein (glycine dehydrogenase) subunit 1: JL52_06855; glycine cleavage system P protein (glycine dehydrogenase) subunit 2: JL52_06860.
2) [Protein]-S8-aminomethyldihydrolipoyllysine + Tetrahydrofolate <=> Dihydrolipoylprotein + 5,10-Methylenetetrahydrofolate + Ammonia (R04125, EC 2.1.2.10). Catalysed by glycine cleavage system T protein (aminomethyltransferase): JL52_06850.
3) Dihydrolipoylprotein => Lipoylprotein. Dihydrolipoylprotein + NAD+ <=> Lipoylprotein + NADH + H+ (R03815, EC 1.8.1.4). Catalysed by dihydrolipoyl dehydrogenase: JL52_05325, JL52_06965.
4) From the substrate of step 2: Glycine + Tetrahydrofolate => Ammonia + 5,10-Methylenetetrahydrofolate. Glycine + Tetrahydrofolate + NAD+ <=> 5,10-Methylenetetrahydrofolate + Ammonia + CO2 + NADH + H+ (R01221, EC 1.4.1.27). Catalysed by glycine cleavage system P protein (glycine dehydrogenase) subunit 1: JL52_06855; glycine cleavage system P protein (glycine dehydrogenase) subunit 2: JL52_06860; dihydrolipoyl dehydrogenase: JL52_05325, JL52_06965; glycine cleavage system T protein (aminomethyltransferase): JL52_06850; glycine cleavage system H protein: JL52_12315.

## Citrate cycle, first carbon oxidation, oxaloacetate => 2-oxoglutarate (module M00010, complete in this genome)
1) Oxaloacetate + Acetyl-CoA <=> Citrate. Citrate + CoA <=> Acetyl-CoA + H2O + Oxaloacetate (R00351, EC 2.3.3.5). Catalysed by 2-methylcitrate synthase: JL52_07980.
2) Citrate => Isocitrate. Citrate <=> cis-Aconitate + H2O (R01325, EC 4.2.1.3). Catalysed by aconitate hydratase A / 2-methylisocitrate dehydratase: JL52_08410. Then: Isocitrate <=> cis-Aconitate + H2O (R01900, EC 4.2.1.3). Catalysed by aconitate hydratase A / 2-methylisocitrate dehydratase: JL52_08410. Alternatively: Citrate <=> Isocitrate (R01324, EC 4.2.1.3). Catalysed by aconitate hydratase A / 2-methylisocitrate dehydratase: JL52_08410.
3) Isocitrate => 2-Oxoglutarate. Isocitrate + NADP+ <=> Oxalosuccinate + NADPH + H+ (R01899, EC 1.1.1.42). Catalysed by isocitrate dehydrogenase: JL52_07975. Then: Oxalosuccinate <=> 2-Oxoglutarate + CO2 (R00268, EC 1.1.1.42). Catalysed by isocitrate dehydrogenase: JL52_07975. Alternatively: Isocitrate + NADP+ <=> 2-Oxoglutarate + CO2 + NADPH + H+ (R00267, EC 1.1.1.42). Catalysed by isocitrate dehydrogenase: JL52_07975.

## Pyruvate oxidation, pyruvate => acetyl-CoA (module M00307, complete in this genome)
1) Pyruvate + Thiamin diphosphate => 2-(alpha-Hydroxyethyl)thiamine diphosphate. Pyruvate + Thiamin diphosphate <=> 2-(alpha-Hydroxyethyl)thiamine diphosphate + CO2 (R00014, EC 1.2.4.1). Catalysed by pyruvate dehydrogenase E1 component subunit alpha: JL52_05310; pyruvate dehydrogenase E1 component subunit beta: JL52_05315.
2) 2-(alpha-Hydroxyethyl)thiamine diphosphate + Enzyme N6-(lipoyl)lysine <=> [Dihydrolipoyllysine-residue acetyltransferase] S-acetyldihydrolipoyllysine + Thiamin diphosphate (R03270, EC 1.2.4.1). Catalysed by pyruvate dehydrogenase E1 component subunit alpha: JL52_05310; pyruvate dehydrogenase E1 component subunit beta: JL52_05315.
3) [Dihydrolipoyllysine-residue acetyltransferase] S-acetyldihydrolipoyllysine => Acetyl-CoA + Enzyme N6-(dihydrolipoyl)lysine. Acetyl-CoA + Enzyme N6-(dihydrolipoyl)lysine <=> CoA + [Dihydrolipoyllysine-residue acetyltransferase] S-acetyldihydrolipoyllysine (R02569, EC 2.3.1.12). Catalysed by pyruvate dehydrogenase E2 component (dihydrolipoyllysine-residue acetyltransferase): JL52_05320.
* Alternative to steps 1-3: Pyruvate => Acetyl-CoA. Pyruvate + CoA + NAD+ <=> Acetyl-CoA + CO2 + NADH + H+ (R00209, EC 1.2.1.104). Catalysed by pyruvate dehydrogenase E1 component subunit alpha: JL52_05310; pyruvate dehydrogenase E1 component subunit beta: JL52_05315; dihydrolipoyl dehydrogenase: JL52_05325, JL52_06965; pyruvate dehydrogenase E2 component (dihydrolipoyllysine-residue acetyltransferase): JL52_05320. Alternatively: 2 Reduced ferredoxin + Acetyl-CoA + CO2 + 2 H+ <=> 2 Oxidized ferredoxin + Pyruvate + CoA (R01196, EC 1.2.7.1). Catalysed by pyruvate-ferredoxin/flavodoxin oxidoreductase: JL52_04130. Alternatively: Pyruvate + CoA + Oxidized flavodoxin <=> Acetyl-CoA + CO2 + Reduced flavodoxin (R10866, EC 1.2.8.1). Catalysed by pyruvate-ferredoxin/flavodoxin oxidoreductase: JL52_04130.
4) Enzyme N6-(dihydrolipoyl)lysine => Enzyme N6-(lipoyl)lysine. Enzyme N6-(dihydrolipoyl)lysine + NAD+ <=> Enzyme N6-(lipoyl)lysine + NADH + H+ (R07618, EC 1.8.1.4). Catalysed by dihydrolipoyl dehydrogenase: JL52_05325, JL52_06965.

## Cysteine biosynthesis, serine => cysteine (module M00021, complete in this genome)
1) L-Serine => O-Acetyl-L-serine. L-Serine + Acetyl-CoA <=> O-Acetyl-L-serine + CoA (R00586, EC 2.3.1.30). Catalysed by serine O-acetyltransferase: JL52_01420.
2) O-Acetyl-L-serine + Hydrogen sulfide => L-Cysteine. O-Acetyl-L-serine + Hydrogen sulfide <=> L-Cysteine + Acetate (R00897, EC 2.5.1.47). Catalysed by cysteine synthase: JL52_01235.

## Phosphate acetyltransferase-acetate kinase pathway, acetyl-CoA => acetate (module M00579, complete in this genome)
1) Acetyl-CoA <=> Acetyl phosphate. Acetyl-CoA + Orthophosphate <=> CoA + Acetyl phosphate (R00230, EC 2.3.1.8). Catalysed by phosphate acetyltransferase: eutD (JL52_10985); putative phosphotransacetylase: JL52_05905.
2) Acetyl phosphate <=> Acetate. ATP + Acetate <=> ADP + Acetyl phosphate (R00315, EC 2.7.2.1). Catalysed by acetate kinase: JL52_05835, JL52_08055.

## Serine biosynthesis, glycerate-3P => serine (module M00020, partly present)
1) 3-Phospho-D-glycerate => 3-Phosphonooxypyruvate. 3-Phospho-D-glycerate + NAD+ <=> 3-Phosphonooxypyruvate + NADH + H+ (R01513, EC 1.1.1.95). Catalysed by D-3-phosphoglycerate dehydrogenase / 2-oxoglutarate reductase: JL52_00120.
2) 3-Phosphonooxypyruvate => O-Phospho-L-serine. O-Phospho-L-serine + 2-Oxoglutarate <=> 3-Phosphonooxypyruvate + L-Glutamate (R04173, EC 2.6.1.52). Catalysed by phosphoserine aminotransferase: JL52_00125.
3) O-Phospho-L-serine => L-Serine. Reaction R00582. No gene is listed for this step.

## Further reactions
* Acetyl-CoA => Malonyl-CoA. ATP + Acetyl-CoA + HCO3- <=> ADP + Orthophosphate + Malonyl-CoA (R00742, EC 6.4.1.2). Catalysed by acetyl-CoA carboxylase, biotin carboxylase subunit: JL52_06895; acetyl-CoA carboxylase carboxyl transferase subunit alpha: JL52_08005; acetyl-CoA carboxylase carboxyl transferase subunit beta: JL52_08010; acetyl-CoA carboxylase biotin carboxyl carrier protein: JL52_06890.
* Fumarate <=> (S)-Malate. (S)-Malate <=> Fumarate + H2O (R01082, EC 4.2.1.2). Catalysed by fumarate hydratase, class II: JL52_11610.
* Acetoacetyl-CoA <=> Acetyl-CoA. 2 Acetyl-CoA <=> CoA + Acetoacetyl-CoA (R00238, EC 2.3.1.9). Catalysed by acetyl-CoA C-acetyltransferase: JL52_07225.
* D-Erythrose 4-phosphate + Glycerone phosphate => Sedoheptulose 1,7-bisphosphate. Sedoheptulose 1,7-bisphosphate <=> Glycerone phosphate + D-Erythrose 4-phosphate (R01829, EC 4.1.2.13). Catalysed by fructose-bisphosphate aldolase, class II: JL52_01800, JL52_11175, JL52_11180.
* Pyruvate => Phosphoenolpyruvate. ATP + Pyruvate + Orthophosphate <=> AMP + Phosphoenolpyruvate + Diphosphate (R00206, EC 2.7.9.1). Catalysed by pyruvate, orthophosphate dikinase: JL52_09725.
* Pyruvate => Oxaloacetate. ATP + Pyruvate + HCO3- <=> ADP + Orthophosphate + Oxaloacetate (R00344, EC 6.4.1.1). Catalysed by pyruvate carboxylase: JL52_05410.
* Hydrogen peroxide => Oxygen. 2 Hydrogen peroxide <=> Oxygen + 2 H2O (R00009, EC 1.11.1.6). Catalysed by catalase: JL52_14355.
* Glycine => L-Serine. 5,10-Methylenetetrahydrofolate + Glycine + H2O <=> Tetrahydrofolate + L-Serine (R00945, EC 2.1.2.1). Catalysed by glycine hydroxymethyltransferase: JL52_12910.
* (S)-Malate <=> Pyruvate. (S)-Malate + NAD+ <=> Pyruvate + CO2 + NADH + H+ (R00214, EC 1.1.1.38). Catalysed by malate dehydrogenase (oxaloacetate-decarboxylating): JL52_09990.
* Acetate => Acetyl-CoA. ATP + Acetate + CoA <=> AMP + Diphosphate + Acetyl-CoA (R00235, EC 6.2.1.1). Catalysed by acetyl-CoA synthetase: JL52_14080.
* Formate + Tetrahydrofolate => 10-Formyltetrahydrofolate. Tetrahydrofolate + Formate + ATP <=> ADP + Orthophosphate + 10-Formyltetrahydrofolate (R00943, EC 6.3.4.3). Catalysed by formate--tetrahydrofolate ligase: JL52_09780.
* 10-Formyltetrahydrofolate => 5,10-Methenyltetrahydrofolate. 5,10-Methenyltetrahydrofolate + H2O <=> 10-Formyltetrahydrofolate + H+ (R01655, EC 3.5.4.9). Catalysed by methylenetetrahydrofolate dehydrogenase (NADP+) / methenyltetrahydrofolate cyclohydrolase: JL52_06910.
* 5,10-Methenyltetrahydrofolate => 5,10-Methylenetetrahydrofolate. 5,10-Methylenetetrahydrofolate + NADP+ <=> 5,10-Methenyltetrahydrofolate + NADPH (R01220, EC 1.5.1.5). Catalysed by methylenetetrahydrofolate dehydrogenase (NADP+) / methenyltetrahydrofolate cyclohydrolase: JL52_06910.
* 3-Oxopropanoate => Acetyl-CoA. 3-Oxopropanoate + CoA + NAD+ <=> Acetyl-CoA + CO2 + NADH + H+ (R00705, EC 1.2.1.18, 1.2.1.27). Catalysed by malonate-semialdehyde dehydrogenase (acetylating) / methylmalonate-semialdehyde dehydrogenase: JL52_01880.
* 3-Oxopropanoate => Acetyl-CoA. 3-Oxopropanoate + CoA + NADP+ <=> Acetyl-CoA + CO2 + NADPH + H+ (R00706, EC 1.2.1.18). Catalysed by malonate-semialdehyde dehydrogenase (acetylating) / methylmalonate-semialdehyde dehydrogenase: JL52_01880.
* D-Ribose 5-phosphate <=> 5-Phospho-alpha-D-ribose 1-diphosphate. ATP + D-Ribose 5-phosphate <=> AMP + 5-Phospho-alpha-D-ribose 1-diphosphate (R01049, EC 2.7.6.1). Catalysed by ribose-phosphate pyrophosphokinase: JL52_01110, JL52_02400.
* (Z)-But-2-ene-1,2,3-tricarboxylate <=> (2S,3R)-3-Hydroxybutane-1,2,3-tricarboxylate. (2S,3R)-3-Hydroxybutane-1,2,3-tricarboxylate <=> (Z)-But-2-ene-1,2,3-tricarboxylate + H2O (R04425, EC 4.2.1.99). Catalysed by aconitate hydratase A / 2-methylisocitrate dehydratase: JL52_08410.
* 2-Oxoglutarate => Succinyl-CoA. 2-Oxoglutarate + CoA + NAD+ <=> Succinyl-CoA + CO2 + NADH + H+ (R08549, EC 1.2.1.105). Catalysed by dihydrolipoyl dehydrogenase: JL52_05325, JL52_06965.
* alpha-D-Glucose 6-phosphate <=> beta-D-Fructose 6-phosphate (R02740, EC 5.3.1.9). Catalysed by glucose-6-phosphate isomerase: JL52_12045.
* L-Serine => Ammonia + Pyruvate. L-Serine <=> Pyruvate + Ammonia (R00220, EC 4.3.1.17, 4.3.1.19). Catalysed by L-serine dehydratase: JL52_09450, JL52_09455; threonine dehydratase: JL52_10375.
* Ammonia => Carbamoyl phosphate. ATP + Ammonia + HCO3- <=> ADP + Carbamoyl phosphate + H2O (R00150, EC 2.7.2.2). Catalysed by carbamate kinase: JL52_00435.
* Formate => CO2. Formate + NAD+ <=> H+ + CO2 + NADH (R00519, EC 1.17.1.9). Catalysed by formate dehydrogenase major subunit: JL52_13145.
* D-Gluconic acid => 6-Phospho-D-gluconate. ATP + D-Gluconic acid <=> ADP + 6-Phospho-D-gluconate (R01737, EC 2.7.1.12). Catalysed by gluconokinase: JL52_14040.

## Modules complete in this genome
* Cysteine biosynthesis, serine => cysteine (M00021)
* Citrate cycle, first carbon oxidation, oxaloacetate => 2-oxoglutarate (M00010)
* Glycolysis, core module involving three-carbon compounds (M00002)
* Pentose phosphate pathway (Pentose phosphate cycle) (M00004)
* PRPP biosynthesis, ribose-5P => PRPP (M00005)
* Pentose phosphate pathway, oxidative phase, glucose-6P => ribulose-5P (M00006)
* Glycolysis (Embden-Meyerhof pathway), glucose => pyruvate (M00001)
* Pentose phosphate pathway, non-oxidative phase, fructose-6P => ribose-5P (M00007)
* Glycine cleavage system (M00621)
* Phosphate acetyltransferase-acetate kinase pathway, acetyl-CoA => acetate (M00579)
* Pyruvate oxidation, pyruvate => acetyl-CoA (M00307)
